Benzoate degradation in Moorella thermoacetica (strain ATCC 39073)
Subsystem of Path2Models BMID000000141240, a genome-scale metabolic model of Moorella thermoacetica (strain ATCC 39073). It holds 8 reactions and 10 genes.
The model assigns no subsystems; reactions are grouped by the KEGG pathway of their KEGG reaction, so a group may be only a fragment of its pathway. Arrows are two-way because the pipeline did not curate directions.

- CoA + acetoacetyl-CoA(4-) <-> 2 acetyl-CoA(4-) in the intracellular. Acetyl-CoA:acetyl-CoA C-acetyltransferase (EC 2.3.1.16, 2.3.1.9), encoded by Moth_1260.
- H(+) + NADH(2-) + acetyl-CoA(4-) <-> CoA + acetaldehyde + NAD(+) in the intracellular. acetaldehyde:NAD+ oxidoreductase (CoA-acetylating) (EC 1.2.1.10), encoded by Moth_1776 or MetaCyc_GH0A_1838_MONOMER.
- pyruvate + acetaldehyde <-> 4-hydroxy-2-oxopentanoate in the intracellular. 4-hydroxy-2-oxopentanoate pyruvate-lyase (acetaldehyde-forming) (EC 4.1.3.39), encoded by Moth_1775 or MetaCyc_GH0A_1837_MONOMER.
- H(+) + NADH(2-) + 2-ketocyclohexane-1-carboxyl-CoA <-> 2-hydroxy-cyclohexane-1-carboxyl-CoA + NAD(+) in the intracellular. R05582 (EC 1.1.1.-), encoded by Moth_1258.
- 2-Hydroxymuconate semialdehyde + H2O + NAD(+) <-> H(+) + NADH(2-) + (3E)-2-oxohex-3-enedioate in the intracellular. 2-Hydroxymuconate semialdehyde:NAD+ 6-oxidoreductase (EC 1.2.1.-, 1.2.1.32, 1.2.1.85), no gene assigned.
- H(+) + (3E)-2-oxohex-3-enedioate <-> CO(2) + 2-Hydroxy-2,4-pentadienoate in the intracellular. 4-Oxalocrotonate carboxy-lyase (EC 4.1.1.77), encoded by Moth_1777 or MetaCyc_GH0A_1839_MONOMER.
- H(+) + trans-glutaconyl-CoA <-> CO(2) + crotonoyl-CoA(4-) in the intracellular. Glutaconyl-1-CoA carboxy-lyase (EC 1.3.8.6, 4.1.1.70), encoded by MetaCyc_GH0A_1200_MONOMER.
- (3E)-2-oxohex-3-enedioate <-> (3E)-2-oxohex-3-enedioate in the intracellular. R03966 (EC 5.3.2.-, 5.3.2.6), encoded by MetaCyc_GH0A_2345_MONOMER.

Genes: Moth_1260, Moth_1775, MetaCyc_GH0A_1837_MONOMER, Moth_1258, Moth_1777, MetaCyc_GH0A_1839_MONOMER, Moth_1776, MetaCyc_GH0A_1838_MONOMER, MetaCyc_GH0A_2345_MONOMER, MetaCyc_GH0A_1200_MONOMER